One subsystem of Lactobacillus reuteri strain MM34-4A (Tjmoutinho/Lactobacillus), a genome-scale metabolic model of Limosilactobacillus reuteri: 3 reactions and 3 genes.
The model file names no subsystems; reactions are grouped by the subsystem or pathway that their identifiers have in BiGG, VMH, KEGG or MetaCyc, so a group may be only a fragment of its pathway.

- NAD + 4-Hydroxy-5-phenyltetrahydro-1,3-oxazin-2-one <=> NADH + H+ + 5-Phenyl-1,3-oxazinane-2,4-dione in the cytosol. 4-hydroxy-5-phenyltetrahydro-1,3-oxazin-2-one:NAD+ oxidoreductase (EC 1.1.1.1), encoded by 1598_._290_._peg_._1511 or 1598_._290_._peg_._398 or 1598_._290_._peg_._904.
- NADH + H+ + Aldophosphamide <=> NAD + Alcophosphamide in the cytosol. alcophosphamide:NAD+ oxidoreductase (EC 1.1.1.1), encoded by 1598_._290_._peg_._1511 or 1598_._290_._peg_._398 or 1598_._290_._peg_._904.
- NAD + 2-Phenyl-1,3-propanediol monocarbamate <=> NADH + H+ + 3-Carbamoyl-2-phenylpropionaldehyde in the cytosol. 2-phenyl-1,3-propanediol monocarbamate:NAD+ oxidoreductase (EC 1.1.1.1), encoded by 1598_._290_._peg_._1511 or 1598_._290_._peg_._398 or 1598_._290_._peg_._904.

Subsystem: Drug metabolism - cytochrome P450